Cardiolipin Biosynthesis CL(18:1(9Z)/22:6(4Z,7Z,10Z,13Z,16Z,19Z)/18:0/18:1(9Z)) (SMP0293792, PW299419)

Organism: Mus musculus
Category: Metabolite Pathway / Metabolic
Propagated by homology from PW217977

Description
Cardiolipin (CL) is an important component of the inner mitochondrial membrane where it constitutes about 20% of the total lipid composition. It is essential for the optimal function of numerous enzymes that are involved in mitochondrial energy metabolism (Wikipedia). Cardiolipin biosynthesis occurs mainly in the mitochondria, but there also exists an alternative synthesis route for CDP-diacylglycerol that takes place in the endoplasmic reticulum. This second route may supplement this pathway. All membrane-localized enzymes are coloured dark green in the image. First, dihydroxyacetone phosphate (or glycerone phosphate) from glycolysis is used by the cytosolic enzyme glycerol-3-phosphate dehydrogenase [NAD(+)] to synthesize sn-glycerol 3-phosphate. Second, the mitochondrial outer membrane enzyme glycerol-3-phosphate acyltransferase esterifies an acyl-group to the sn-1 position of sn-glycerol 3-phosphate to form 1-acyl-sn-glycerol 3-phosphate (lysophosphatidic acid or LPA). Third, the enzyme 1-acyl-sn-glycerol-3-phosphate acyltransferase converts LPA into phosphatidic acid (PA or 1,2-diacyl-sn-glycerol 3-phosphate) by esterifying an acyl-group to the sn-2 position of the glycerol backbone. PA is then transferred to the inner mitochondrial membrane to continue cardiolipin synthesis. Fourth, magnesium-dependent phosphatidate cytidylyltransferase catalyzes the conversion of PA into CDP-diacylglycerol. Fifth, CDP-diacylglycerol--glycerol-3-phosphate 3-phosphatidyltransferase synthesizes phosphatidylglycerophosphate (PGP). Sixth, phosphatidylglycerophosphatase and protein-tyrosine phosphatase dephosphorylates PGP to form phosphatidylglycerol (PG). Last, cardiolipin synthase catalyzes the synthesis of cardiolipin by transferring a phosphatidyl group from a second CDP-diacylglycerol to PG. It requires a divalent metal cation cofactor.

Reactions among these elements
1. Dihydroxyacetone phosphate + NADH => Glycerol 3-phosphate + NAD; catalyst: Glycerol-3-phosphate dehydrogenase [NAD(+)], cytoplasmic (Gpd1)
2. Oleoyl-CoA + Glycerol 3-phosphate => Coenzyme A + LysoPA(18:1(9Z)/0:0); catalyst: Glycerol-3-phosphate acyltransferase (Gpam), glycerol-3-phosphate acyltransferase
3. LysoPA(18:1(9Z)/0:0) + Docosahexaenoyl-CoA => PA(18:1(9Z)/22:6(4Z,7Z,10Z,13Z,16Z,19Z)) + Coenzyme A; catalyst: 1-Acyl-sn-glycerol-3-phosphate acyltransferase epsilon (Agpat5)
4. Cytidine triphosphate + PA(18:1(9Z)/22:6(4Z,7Z,10Z,13Z,16Z,19Z)) => Pyrophosphate + CDP-DG(18:1(9Z)/22:6(4Z,7Z,10Z,13Z,16Z,19Z)); catalyst: Phosphatidate cytidylyltransferase 2 (Cds2)
5. CDP-DG(18:1(9Z)/22:6(4Z,7Z,10Z,13Z,16Z,19Z)) + Glycerol 3-phosphate => PGP(18:1(9Z)/22:6(4Z,7Z,10Z,13Z,16Z,19Z)) + Cytidine monophosphate; catalyst: CDP-diacylglycerol--glycerol-3-phosphate 3-phosphatidyltransferase, mitochondrial (Pgs1)

Proteins
Glycerol-3-phosphate dehydrogenase [NAD(+)], cytoplasmic (Gpd1, P13707); Glycerol-3-phosphate dehydrogenase [NAD(+)], cytoplasmic (Gpd1, Q5DTS5); 1-Acyl-sn-glycerol-3-phosphate acyltransferase epsilon (Agpat5, Q9D1E8); 1-acyl-sn-glycerol-3-phosphate acyltransferase epsilon (Agpat5, Q8CGN6); Phosphatidate cytidylyltransferase 2 (Cds2, Q99L43); Phosphatidate cytidylyltransferase 2 (Cds2, Q6NSU1); CDP-diacylglycerol--glycerol-3-phosphate 3-phosphatidyltransferase, mitochondrial (Pgs1, Q8BHF7); CDP-diacylglycerol--glycerol-3-phosphate 3-phosphatidyltransferase, mitochondrial (Pgs1, Q8R4R7); Phosphatidylglycerophosphatase and protein-tyrosine phosphatase 1 (Ptpmt1, Q66GT5); Phosphatidylglycerophosphatase and protein-tyrosine phosphatase 1 (Ptpmt1, Q9D622); Glycerol-3-phosphate acyltransferase; Cardiolipin synthase

Genes in the diagram
Gpam, Crls1

Metabolites
CDP-DG(18:0/18:1(9Z)); CDP-DG(18:1(9Z)/22:6(4Z,7Z,10Z,13Z,16Z,19Z)); Coenzyme A; Cytidine monophosphate; Cytidine triphosphate; Dihydroxyacetone phosphate; Docosahexaenoyl-CoA; Glycerol 3-phosphate; Hydrogen Ion; LysoPA(18:1(9Z)/0:0); NAD; NADH; Oleoyl-CoA; PA(18:1(9Z)/22:6(4Z,7Z,10Z,13Z,16Z,19Z)); PG(16:0/16:0); PGP(18:1(9Z)/22:6(4Z,7Z,10Z,13Z,16Z,19Z)); Phosphate; Pyrophosphate; Water

References
PMID 3027100, PMID 3755721, PMID 3015943, PMID 1721057, PMID 16682971, PMID 16141072